GFM_MEintmetabat3163_SEED_model (celawson87/reverseEcology): Amino sugar and nucleotide sugar metabolism
Organism: an organism or community that the file does not name
3 reactions and 5 genes.
The model file names no subsystems; reactions are grouped by the subsystem or pathway that their identifiers have in BiGG, VMH, KEGG or MetaCyc, so a group may be only a fragment of its pathway.

1. Phosphoenolpyruvate:UDP-N-acetyl-D-glucosamine, EC 2.5.1.7
   Phosphoenolpyruvate + UDP-N-acetylglucosamine ⇌ UDP-N-acetylglucosamine enolpyruvate + H+ + Phosphate  (cytosol_0)
   Genes: kb|g.236116.CDS.1578

2. UDP-N-acetyl-D-glucosamine 4-epimerase, EC 5.1.3.7
   UDP-N-acetylglucosamine ⇌ UDP-N-acetyl-D-galactosamine  (cytosol_0)
   Genes: kb|g.236116.CDS.447 or kb|g.236116.CDS.256 or kb|g.236116.CDS.1015

3. D-Glucosamine 1-phosphate 1,6-phosphomutase, EC 5.4.2.2
   D-Glucosamine1-phosphate ⇌ D-Glucosamine phosphate  (cytosol_0)
   Genes: kb|g.236116.CDS.1690

Genes: kb|g.236116.CDS.1578, kb|g.236116.CDS.447, kb|g.236116.CDS.256, kb|g.236116.CDS.1015, kb|g.236116.CDS.1690